A KEGG organism pathway
Organism: Scyliorhinus torazame (cloudy catshark) (Eukaryotes > Animals > other Vertebrates > Cartilaginous fishes)
The steps and any description are KEGG's general ones. This genome's genes are matched to them by orthology.
Only part of this genome's gene assignments is listed here.

Reaction sequence 1 (genes listed for only part of it):
(1) beta-D-Glucose 6-phosphate <=> D-Glucono-1,5-lactone 6-phosphate. Reaction R02736 or R10907.
(2) D-Glucono-1,5-lactone 6-phosphate <=> 6-Phospho-D-gluconate. Reaction R02035.
(3) 6-Phospho-D-gluconate <=> D-Ribulose 5-phosphate. 6-Phospho-D-gluconate + NADP+ <=> D-Ribulose 5-phosphate + CO2 + NADPH + H+ (R01528, EC 1.1.1.44). Catalysed by 6-phosphogluconate dehydrogenase: pgd (140392559). Alternatively: 6-Phospho-D-gluconate + NAD+ <=> D-Ribulose 5-phosphate + CO2 + NADH + H+ (R10221, EC 1.1.1.343). Catalysed by 6-phosphogluconate dehydrogenase: pgd.

Further reactions:
- Acetyl-CoA <=> Malonyl-CoA. ATP + Acetyl-CoA + HCO3- <=> ADP + Orthophosphate + Malonyl-CoA (R00742, EC 6.4.1.2). Catalysed by acetyl-CoA carboxylase / biotin carboxylase 1: acaca (140386834).
- Propanoyl-CoA <=> (S)-Methylmalonyl-CoA. ATP + Propanoyl-CoA + HCO3- <=> ADP + Orthophosphate + (S)-Methylmalonyl-CoA (R01859, EC 6.4.1.3). Catalysed by propionyl-CoA carboxylase beta subunit: pccb (140389960).
- (R)-Methylmalonyl-CoA <=> Succinyl-CoA (R00833, EC 5.4.99.2). Catalysed by methylmalonyl-CoA mutase: mmut (140410678).
- Succinate <=> Fumarate. Quinone + Succinate <=> Hydroquinone + Fumarate (R02164, EC 1.3.5.1). Catalysed by succinate dehydrogenase (ubiquinone) flavoprotein subunit: sdha (140385318); succinate dehydrogenase (ubiquinone) iron-sulfur subunit: sdhb (140392752).
- Fumarate <=> (S)-Malate. (S)-Malate <=> Fumarate + H2O (R01082, EC 4.2.1.2). Catalysed by fumarate hydratase, class II: fh (140426550).
- Oxaloacetate <=> (S)-Malate. (S)-Malate + NAD+ <=> Oxaloacetate + NADH + H+ (R00342, EC 1.1.1.37). Catalysed by malate dehydrogenase: mdh2 (140386664).
- 2-Oxoglutarate <=> Isocitrate. Isocitrate + NADP+ <=> 2-Oxoglutarate + CO2 + NADPH + H+ (R00267, EC 1.1.1.42). Catalysed by isocitrate dehydrogenase: idh2 (140386405), idh1 (140393689).
- Isocitrate <=> cis-Aconitate. Isocitrate <=> cis-Aconitate + H2O (R01900, EC 4.2.1.3). Catalysed by aconitate hydratase: aco2 (140403823), aco1 (140429859).
- cis-Aconitate <=> Citrate. Citrate <=> cis-Aconitate + H2O (R01325, EC 4.2.1.3). Catalysed by aconitate hydratase: aco2, aco1.
- Citrate <=> Acetyl-CoA. ATP + Citrate + CoA <=> ADP + Orthophosphate + Acetyl-CoA + Oxaloacetate (R00352, EC 2.3.3.8). Catalysed by ATP citrate (pro-S)-lyase: 140398669.
- Isocitrate <=> Oxalosuccinate. Isocitrate + NADP+ <=> Oxalosuccinate + NADPH + H+ (R01899, EC 1.1.1.42). Catalysed by isocitrate dehydrogenase: idh2, idh1.
- Oxalosuccinate <=> 2-Oxoglutarate. Oxalosuccinate <=> 2-Oxoglutarate + CO2 (R00268, EC 1.1.1.42). Catalysed by isocitrate dehydrogenase: idh2, idh1.
- 2-Oxoglutarate <=> L-Glutamate. L-Glutamate + NADP+ + H2O <=> 2-Oxoglutarate + Ammonia + NADPH + H+ (R00248, EC 1.4.1.3). Catalysed by glutamate dehydrogenase (NAD(P)+): 140403666.
- 3-Phospho-D-glyceroyl phosphate <=> D-Glyceraldehyde 3-phosphate. D-Glyceraldehyde 3-phosphate + Orthophosphate + NAD+ <=> 3-Phospho-D-glyceroyl phosphate + NADH + H+ (R01061, EC 1.2.1.12). Catalysed by glyceraldehyde 3-phosphate dehydrogenase (phosphorylating): gapdh (140392948).
- D-Glyceraldehyde 3-phosphate + Glycerone phosphate <=> D-Fructose 1,6-bisphosphate. D-Fructose 1,6-bisphosphate <=> Glycerone phosphate + D-Glyceraldehyde 3-phosphate (R01068, EC 4.1.2.13). Catalysed by fructose-bisphosphate aldolase, class I: 140387028.
- D-Fructose 1,6-bisphosphate <=> D-Fructose 6-phosphate. D-Fructose 1,6-bisphosphate + H2O <=> D-Fructose 6-phosphate + Orthophosphate (R00762, EC 3.1.3.11). Catalysed by fructose-1,6-bisphosphatase I: 140429559.
- D-Erythrose 4-phosphate + Glycerone phosphate <=> Sedoheptulose 1,7-bisphosphate. Sedoheptulose 1,7-bisphosphate <=> Glycerone phosphate + D-Erythrose 4-phosphate (R01829, EC 4.1.2.13). Catalysed by fructose-bisphosphate aldolase, class I: 140387028.
- Glutaryl-CoA <=> Crotonoyl-CoA. Glutaryl-CoA + Electron-transferring flavoprotein <=> Crotonoyl-CoA + Reduced electron-transferring flavoprotein + CO2 (R02488, EC 1.3.8.6). Catalysed by glutaryl-CoA dehydrogenase: 140403249.
- Glycine <=> L-Serine. 5,10-Methylenetetrahydrofolate + Glycine + H2O <=> Tetrahydrofolate + L-Serine (R00945, EC 2.1.2.1). Catalysed by glycine hydroxymethyltransferase: shmt1 (140394133).
- Hydroxypyruvate <=> D-Glycerate. D-Glycerate + NAD+ <=> Hydroxypyruvate + NADH + H+ (R01388, EC 1.1.1.81). Catalysed by glyoxylate/hydroxypyruvate reductase: 140429689.
- 2-Phospho-D-glycerate <=> Phosphoenolpyruvate. 2-Phospho-D-glycerate <=> Phosphoenolpyruvate + H2O (R00658, EC 4.2.1.11). Catalysed by enolase 1/2/3: eno1a (140392580), 140392921.
- Oxaloacetate <=> L-Aspartate. L-Aspartate + 2-Oxoglutarate <=> Oxaloacetate + L-Glutamate (R00355, EC 2.6.1.1). Catalysed by aspartate aminotransferase, mitochondrial: 140430872.
- Acetate <=> Acetyl-CoA. ATP + Acetate + CoA <=> AMP + Diphosphate + Acetyl-CoA (R00235, EC 6.2.1.1). Catalysed by acetyl-CoA synthetase: acss2 (140428481).
- (2R)-3-Sulfolactate <=> 3-Sulfopyruvate. (2R)-3-Sulfolactate + NAD+ <=> 3-Sulfopyruvate + NADH + H+ (R07136, EC 1.1.1.37). Catalysed by malate dehydrogenase: mdh2.
- D-Fructose 6-phosphate <=> D-Fructose 1,6-bisphosphate. ATP + D-Fructose 6-phosphate <=> ADP + D-Fructose 1,6-bisphosphate (R00756, EC 2.7.1.11). Catalysed by 6-phosphofructokinase 1: 140424825.
- Acetaldehyde <=> Acetate. Acetaldehyde + NAD+ + H2O <=> Acetate + NADH + H+ (R00710, EC 1.2.1.3). Catalysed by aldehyde dehydrogenase (NAD+): aldh16a1 (140403981); aldehyde dehydrogenase family 7 member A1: aldh7a1 (140429497).
- Glycolate <=> Glyoxylate. Glycolate + NADP+ <=> Glyoxylate + NADPH + H+ (R00465, EC 1.1.1.79). Catalysed by glyoxylate/hydroxypyruvate reductase: 140429689.
- Succinate <=> Succinyl-CoA. ITP + Succinate + CoA <=> IDP + Orthophosphate + Succinyl-CoA (R00727, EC 6.2.1.4). Catalysed by succinyl-CoA synthetase alpha subunit: suclg1 (140409275).
- Pyruvate <=> Phosphoenolpyruvate. ATP + Pyruvate <=> ADP + Phosphoenolpyruvate (R00200, EC 2.7.1.40). Catalysed by pyruvate kinase: 140404400.
- Pyruvate <=> Acetyl-CoA. Pyruvate + CoA + NAD+ <=> Acetyl-CoA + CO2 + NADH + H+ (R00209, EC 1.2.1.104). Catalysed by pyruvate dehydrogenase E1 component subunit alpha: 140428088; pyruvate dehydrogenase E1 component subunit beta: pdhb (140388358); dihydrolipoyl dehydrogenase: dld (140388191).
- L-Glutamate <=> 2-Oxoglutarate. L-Glutamate + NAD+ + H2O <=> 2-Oxoglutarate + Ammonia + NADH + H+ (R00243, EC 1.4.1.3). Catalysed by glutamate dehydrogenase (NAD(P)+): 140403666.
- 2-Oxoglutarate <=> Succinyl-CoA. 2-Oxoglutarate + CoA + NAD+ <=> Succinyl-CoA + CO2 + NADH + H+ (R08549, EC 1.2.1.105). Catalysed by dihydrolipoyl dehydrogenase: dld.
- L-Glutamate <=> 4-Aminobutanoate. L-Glutamate <=> 4-Aminobutanoate + CO2 (R00261, EC 4.1.1.15). Catalysed by glutamate decarboxylase: 140390654.
- Isocitrate <=> 2-Oxoglutarate. Isocitrate + NAD+ <=> 2-Oxoglutarate + CO2 + NADH + H+ (R00709, EC 1.1.1.41). Catalysed by isocitrate dehydrogenase (NAD+): idh3a (140404435).
- D-Ribose 5-phosphate <=> 5-Phospho-alpha-D-ribose 1-diphosphate. ATP + D-Ribose 5-phosphate <=> AMP + 5-Phospho-alpha-D-ribose 1-diphosphate (R01049, EC 2.7.6.1). Catalysed by ribose-phosphate pyrophosphokinase: 140428066.
- L-2-Aminoadipate 6-semialdehyde <=> L-2-Aminoadipate. L-2-Aminoadipate 6-semialdehyde + NAD+ + H2O <=> L-2-Aminoadipate + NADH + H+ (R03102, EC 1.2.1.31). Catalysed by aldehyde dehydrogenase family 7 member A1: aldh7a1.
- L-2-Aminoadipate 6-semialdehyde <=> L-2-Aminoadipate. L-2-Aminoadipate 6-semialdehyde + NADP+ + H2O <=> L-2-Aminoadipate + NADPH + H+ (R03103, EC 1.2.1.31). Catalysed by aldehyde dehydrogenase family 7 member A1: aldh7a1.
- L-Serine <=> 5,10-Methylenetetrahydromethanopterin. L-Serine + 5,6,7,8-Tetrahydromethanopterin <=> 5,10-Methylenetetrahydromethanopterin + Glycine + H2O (R09099, EC 2.1.2.1). Catalysed by glycine hydroxymethyltransferase: shmt1.
- 2-Phospho-D-glycerate <=> 3-Phospho-D-glycerate (R01518, EC 5.4.2.11). Catalysed by 2,3-bisphosphoglycerate-dependent phosphoglycerate mutase: pgam1b (140392484), 140397006; bisphosphoglycerate/phosphoglycerate mutase: bpgm (140388080).
- Gentisate aldehyde <=> 2,5-Dihydroxybenzoate. 2,5-Dihydroxybenzoate + Hydrogen peroxide <=> Gentisate aldehyde + Oxygen + H2O (R02657, EC 1.2.3.1). Catalysed by aldehyde oxidase: 140395531.
- S-(Hydroxymethyl)glutathione <=> S-Formylglutathione. S-(Hydroxymethyl)glutathione + NAD+ <=> S-Formylglutathione + NADH + H+ (R06983, EC 1.1.1.284). Catalysed by S-(hydroxymethyl)glutathione dehydrogenase / alcohol dehydrogenase: 140408293.
- 5-Methyltetrahydrofolate <=> 5,10-Methylenetetrahydrofolate. 5-Methyltetrahydrofolate + NADP+ <=> 5,10-Methylenetetrahydrofolate + NADPH + H+ (R01224, EC 1.5.1.53). Catalysed by methylenetetrahydrofolate reductase (NADPH): mthfr (140392675).
- Ammonia <=> L-Glutamine. ATP + L-Glutamate + Ammonia <=> ADP + Orthophosphate + L-Glutamine (R00253, EC 6.3.1.2). Catalysed by glutamine synthetase: 140399111.
- D-Glucose 1-phosphate <=> UDP-glucose. UTP + D-Glucose 1-phosphate <=> Diphosphate + UDP-glucose (R00289, EC 2.7.7.9). Catalysed by UTP--glucose-1-phosphate uridylyltransferase: ugp2b (140422176).
- UDP-glucose <=> UDP-glucuronate. UDP-glucose + H2O + 2 NAD+ <=> UDP-glucuronate + 2 NADH + 2 H+ (R00286, EC 1.1.1.22). Catalysed by UDPglucose 6-dehydrogenase: ugdh (140408837), 140427177.
- Ethanol <=> Acetaldehyde. Ethanol + NAD+ <=> Acetaldehyde + NADH + H+ (R00754, EC 1.1.1.1). Catalysed by S-(hydroxymethyl)glutathione dehydrogenase / alcohol dehydrogenase: 140408293.
- D-Fructose 1-phosphate <=> Glycerone phosphate. D-Fructose 1-phosphate <=> Glycerone phosphate + D-Glyceraldehyde (R02568, EC 4.1.2.13). Catalysed by fructose-bisphosphate aldolase, class I: 140387028.
- beta-D-Glucose <=> beta-D-Glucose 6-phosphate. ATP + beta-D-Glucose <=> ADP + beta-D-Glucose 6-phosphate (R01600, EC 2.7.1.1). Catalysed by hexokinase: hk1 (140392955).
- alpha-D-Glucose <=> alpha-D-Glucose 6-phosphate. ATP + alpha-D-Glucose <=> ADP + alpha-D-Glucose 6-phosphate (R01786, EC 2.7.1.1). Catalysed by hexokinase: hk1.
- D-Glucose 1-phosphate <=> alpha-D-Glucose 6-phosphate (R00959, EC 5.4.2.2). Catalysed by phosphoglucomutase: pgm1 (140426411).
- Butanoyl-CoA <=> Crotonoyl-CoA. Butanoyl-CoA + FAD <=> FADH2 + Crotonoyl-CoA (R01175, EC 1.3.8.1). Catalysed by butyryl-CoA dehydrogenase: acads (140409152).
- Pyridoxal <=> 4-Pyridoxate. Pyridoxal + Oxygen + H2O <=> 4-Pyridoxate + Hydrogen peroxide (R01709, EC 1.2.3.1). Catalysed by aldehyde oxidase: 140395531.
- (S)-Lactate <=> Pyruvate. (S)-Lactate + NAD+ <=> Pyruvate + NADH + H+ (R00703, EC 1.1.1.27). Catalysed by L-lactate dehydrogenase: 140388114.
- Chloroacetaldehyde <=> Chloroacetic acid. Chloroacetaldehyde + NAD+ + H2O <=> Chloroacetic acid + NADH + H+ (R05286, EC 1.2.1.3). Catalysed by aldehyde dehydrogenase (NAD+): aldh16a1.
- trans-3-Chloro-2-propene-1-ol <=> trans-3-Chloroallyl aldehyde. trans-3-Chloro-2-propene-1-ol + NAD+ <=> trans-3-Chloroallyl aldehyde + NADH + H+ (R05233, EC 1.1.1.1). Catalysed by S-(hydroxymethyl)glutathione dehydrogenase / alcohol dehydrogenase: 140408293.
- trans-3-Chloroallyl aldehyde <=> trans-3-Chloroacrylic acid. trans-3-Chloroallyl aldehyde + H2O <=> trans-3-Chloroacrylic acid + 2 H+ (R05237, EC 1.2.1.3). Catalysed by aldehyde dehydrogenase (NAD+): aldh16a1.
- cis-3-Chloro-2-propene-1-ol <=> cis-3-Chloroallyl aldehyde. cis-3-Chloro-2-propene-1-ol + NAD+ <=> cis-3-Chloroallyl aldehyde + NADH + H+ (R05234, EC 1.1.1.1). Catalysed by S-(hydroxymethyl)glutathione dehydrogenase / alcohol dehydrogenase: 140408293.
- cis-3-Chloroallyl aldehyde <=> cis-3-Chloroacrylic acid. cis-3-Chloroallyl aldehyde + H2O <=> cis-3-Chloroacrylic acid + 2 H+ (R05238, EC 1.2.1.3). Catalysed by aldehyde dehydrogenase (NAD+): aldh16a1.
- 1-Hydroxymethylnaphthalene <=> 1-Naphthaldehyde. 1-Hydroxymethylnaphthalene + NAD+ <=> 1-Naphthaldehyde + NADH + H+ (R06917, EC 1.1.1.1). Catalysed by S-(hydroxymethyl)glutathione dehydrogenase / alcohol dehydrogenase: 140408293.
- (2-Naphthyl)methanol <=> 2-Naphthaldehyde. (2-Naphthyl)methanol + NAD+ <=> 2-Naphthaldehyde + NADH + H+ (R06927, EC 1.1.1.1). Catalysed by S-(hydroxymethyl)glutathione dehydrogenase / alcohol dehydrogenase: 140408293.

The pathway described above: Microbial metabolism in diverse environments - Scyliorhinus torazame (cloudy catshark)
KEGG pathway stoz01120
Class: Pathway map
